49319.0 (lanl/friendlyNets): Citrate cycle (TCA cycle)
Organism: Rubrobacter xylanophilus
10 reactions and 15 genes.
The model file names no subsystems; reactions are grouped by the subsystem or pathway that their identifiers have in BiGG, VMH, KEGG or MetaCyc, so a group may be only a fragment of its pathway.

1. Pyruvate:carbon-dioxide ligase (ADP-forming), EC 6.4.1.1
   ATP + Pyruvate + H2CO3 => ADP + Phosphate + Oxaloacetate + H+  (cytosol)
   Genes: WP_143527472.1 or WP_143527218.1 or WP_143527093.1

2. (S)-malate:NAD+ oxidoreductase, EC 1.1.1.299, 1.1.1.37
   L-Malate + NAD <=> NADH + Oxaloacetate + H+  (cytosol)
   Genes: WP_206751785.1

3. acetyl-CoA:oxaloacetate C-acetyltransferase (thioester-hydrolysing), EC 2.3.3.1, 2.3.3.16, 2.3.3.3
   H2O + Acetyl-CoA + Oxaloacetate => CoA + H+ + Citrate  (cytosol)
   Genes: WP_143527917.1 or WP_143527202.1

4. citrate hydro-lyase (cis-aconitate-forming), EC 4.2.1.3, 4.2.1.4
   Citrate <=> H2O + cis-Aconitate  (cytosol)
   Genes: WP_143528135.1 or WP_143529049.1

5. isocitrate hydro-lyase (cis-aconitate-forming), EC 4.2.1.3
   Isocitrate <=> cis-Aconitate + H2O  (cytosol)
   Genes: WP_143528135.1 or WP_143529049.1

6. Succinate:CoA ligase (ADP-forming), EC 6.2.1.5
   ATP + CoA + Succinate => ADP + Phosphate + Succinyl-CoA  (cytosol)
   Genes: WP_143526836.1 and WP_143526837.1

7. succinyl-CoA:enzyme N6-(dihydrolipoyl)lysine S-succinyltransferase, EC 2.3.1.61
   Succinyl-CoA + Dihydrolipoamide <=> CoA + S-Succinyldihydrolipoamide  (cytosol)
   Genes: WP_143527899.1

8. 3-Carboxy-1-hydroxypropyl-ThPP:lipoamde, EC 1.2.4.2
   3-Carboxy-1-hydroxypropyl-ThPP + Lipoamide <=> S-Succinyldihydrolipoamide + TPP  (cytosol)
   Genes: WP_244299662.1

9. 2-Oxoglutarate:Thiamin diphosphate 2-oxidoreductase(decarboxylating, EC 1.2.4.2
   2-Oxoglutarate + TPP + H+ => CO2 + 3-Carboxy-1-hydroxypropyl-ThPP  (cytosol)
   Genes: WP_244299662.1

10. (S)-malate hydro-lyase (fumarate-forming), EC 4.2.1.2
   L-Malate <=> H2O + Fumarate  (cytosol)
   Genes: WP_143528064.1 or WP_143528062.1 or WP_143528196.1